# Cardiolipin Biosynthesis CL(15:0/15:0/20:0/20:4(5Z,8Z,11Z,14Z)) (SMP0097750, PW098773)

Organism: Drosophila melanogaster
Category: Metabolite Pathway / Metabolic

## Summary
Cardiolipin (CL) is an important component of the inner mitochondrial membrane where it constitutes about 20% of the total lipid composition. It is essential for the optimal function of numerous enzymes that are involved in mitochondrial energy metabolism (Wikipedia). Cardiolipin biosynthesis occurs mainly in the mitochondria, but there also exists an alternative synthesis route for CDP-diacylglycerol that takes place in the endoplasmic reticulum. This second route may supplement this pathway. All membrane-localized enzymes are coloured dark green in the image. First, dihydroxyacetone phosphate (or glycerone phosphate) from glycolysis is used by the cytosolic enzyme glycerol-3-phosphate dehydrogenase [NAD(+)] to synthesize sn-glycerol 3-phosphate. Second, the mitochondrial outer membrane enzyme glycerol-3-phosphate acyltransferase esterifies an acyl-group to the sn-1 position of sn-glycerol 3-phosphate to form 1-acyl-sn-glycerol 3-phosphate (lysophosphatidic acid or LPA). Third, the enzyme 1-acyl-sn-glycerol-3-phosphate acyltransferase converts LPA into phosphatidic acid (PA or 1,2-diacyl-sn-glycerol 3-phosphate) by esterifying an acyl-group to the sn-2 position of the glycerol backbone. PA is then transferred to the inner mitochondrial membrane to continue cardiolipin synthesis. Fourth, magnesium-dependent phosphatidate cytidylyltransferase catalyzes the conversion of PA into CDP-diacylglycerol. Fifth, CDP-diacylglycerol--glycerol-3-phosphate 3-phosphatidyltransferase synthesizes phosphatidylglycerophosphate (PGP). Sixth, phosphatidylglycerophosphatase and protein-tyrosine phosphatase dephosphorylates PGP to form phosphatidylglycerol (PG). Last, cardiolipin synthase catalyzes the synthesis of cardiolipin by transferring a phosphatidyl group from a second CDP-diacylglycerol to PG. It requires a divalent metal cation cofactor.

## Proteins
Phosphatidate cytidylyltransferase (CdsA-RA, B6IDT4); BcDNA.GH07066 (mino, Q9Y137); 1-acyl-sn-glycerol-3-phosphate acyltransferase (Agpat1, Q9VYJ4); Glycerol-3-phosphate dehydrogenase [NAD(+)], cytoplasmic (Gpdh, Q9VML0); CDP-diacylglycerol--glycerol-3-phosphate 3-phosphatidyltransferase (PL D, Q9VE36); Phosphatidylglycerophosphatase and protein-tyrosine phosphatase 1 (PTPMT1, Q9VCI6); Probable cardiolipin synthase (CMP-forming) (CLS, Q9VBN4)

## Metabolites
CDP-DG(15:0/15:0); CDP-DG(20:0/20:4(5Z,8Z,11Z,14Z)); CL(15:0/15:0/20:0/20:4(5Z,8Z,11Z,14Z)); Coenzyme A; Cytidine monophosphate; Cytidine triphosphate; Dihydroxyacetone phosphate; Glycerol 3-phosphate; Hydrogen Ion; LPA(15:0/0:0); NAD; NADH; PA(15:0/15:0); PG(15:0/15:0); PGP(15:0/15:0); Pentadecanoyl-CoA; Phosphate; Pyrophosphate; Water

## Reactions and transport
1. NADH + Dihydroxyacetone phosphate + Hydrogen Ion => NAD + Glycerol 3-phosphate; enzyme: Glycerol-3-phosphate dehydrogenase [NAD(+)], cytoplasmic (Gpdh)
2. Pentadecanoyl-CoA + Glycerol 3-phosphate => Coenzyme A + LPA(15:0/0:0); enzyme: BcDNA.GH07066 (mino)
3. Pentadecanoyl-CoA + LPA(15:0/0:0) => Coenzyme A + PA(15:0/15:0); enzyme: 1-acyl-sn-glycerol-3-phosphate acyltransferase (Agpat1)
4. Transport: PA(15:0/15:0) [Mitochondrial Outer Membrane] => PA(15:0/15:0) [Mitochondrial Inner Membrane]
5. Cytidine triphosphate + PA(15:0/15:0) => CDP-DG(15:0/15:0) + Pyrophosphate; enzyme: Phosphatidate cytidylyltransferase (CdsA-RA); EC 2.7.7.41
6. CDP-DG(15:0/15:0) + Glycerol 3-phosphate => Cytidine monophosphate + PGP(15:0/15:0); enzyme: CDP-diacylglycerol--glycerol-3-phosphate 3-phosphatidyltransferase (PL D); EC 2.7.8.5
7. Water + PGP(15:0/15:0) => PG(15:0/15:0) + Phosphate; enzyme: Phosphatidylglycerophosphatase and protein-tyrosine phosphatase 1 (PTPMT1)
8. PG(15:0/15:0) + CDP-DG(20:0/20:4(5Z,8Z,11Z,14Z)) => Cytidine monophosphate + CL(15:0/15:0/20:0/20:4(5Z,8Z,11Z,14Z)); enzyme: Probable cardiolipin synthase (CMP-forming) (CLS)

## Linked pathways
Glycolysis via Dihydroxyacetone phosphate

## References
PMID 21676256, PMID 22409430, PMID 21985965, PMID 10731132, PMID 12537568, PMID 12537572